Fatty acid biosynthesis in Selenomonas ruminantium subsp. lactilytica TAM6421
Subsystem of KBase model GCF_000284095.1, a genome-scale metabolic model of Selenomonas ruminantium subsp. lactilytica TAM6421. It holds 21 reactions and 11 genes.
The model file names no subsystems; reactions are grouped by the subsystem or pathway that their identifiers have in BiGG, VMH, KEGG or MetaCyc, so a group may be only a fragment of its pathway.

1. biotin-carboxyl-carrier-protein:carbon-dioxide ligase (ADP-forming) (rxn06672_c0), EC 6.3.4.14
   ATP + H2CO3 + Holo-[carboxylase] <=> ADP + Phosphate + H+ + Carboxybiotin-carboxyl-carrier protein  (cytosol)
   Genes: SELR_RS09650 and SELR_RS09715
   KEGG R04385

2. [Acyl-carrier-protein] acetyltransferase (rxn05458_c0)
   CoA + H+ + hexadecanoyl-acp <=> Palmitoyl-CoA + ACP  (cytosol)
   Genes: SELR_RS03810

3. Malonyl-CoA:[acyl-carrier-protein] S-malonyltransferase (rxn05465_c0), EC 2.3.1.39, 2.3.1.85, 2.3.1.86
   H+ + Malonyl-CoA + ACP <=> CoA + Malonyl-acyl-carrierprotein-  (cytosol)
   Genes: SELR_RS03810
   KEGG R01626

4. butyryl-[acyl-carrier protein]:malonyl-[acyl-carrier-protein] C-acyltransferase (decarboxylating) (rxn05346_c0), EC 2.3.1.179, 2.3.1.180, 2.3.1.41
   Butyryl-ACP + Malonyl-acyl-carrierprotein- => CO2 + 3-Oxohexanoyl-[acp] + ACP  (cytosol)
   Genes: SELR_RS03830
   KEGG R04952

5. (3R)-3-Hydroxyhexanoyl-[acyl-carrier-protein]:NADP+ oxidoreductase (rxn05337_c0), EC 1.1.1.100, 2.3.1.85, 2.3.1.86
   NADP + D-3-Hydroxyhexanoyl-[acp] <=> NADPH + 3-Oxohexanoyl-[acp]  (cytosol)
   Genes: SELR_RS03815 and SELR_RS11075 and SELR_RS11660
   KEGG R04953

6. acetyl-CoA:[acyl-carrier-protein] S-acetyltransferase (rxn05349_c0), EC 2.3.1.179, 2.3.1.180, 2.3.1.38
   Acetyl-CoA + ACP <=> CoA + Acetyl-ACP  (cytosol)
   Genes: SELR_RS03830
   KEGG R01624

7. Acyl-[acyl-carrier-protein]:malonyl-[acyl-carrier-protein] C-acyltransferase (decarboxylating) (rxn05347_c0), EC 2.3.1.179, 2.3.1.180, 2.3.1.41
   Malonyl-acyl-carrierprotein- + Acetyl-ACP => CO2 + Acetoacetyl-ACP + ACP  (cytosol)
   Genes: SELR_RS03830
   KEGG R04355

8. (3R)-3-Hydroxybutanoyl-[acyl-carrier protein]:NADP+ oxidoreductase (rxn05339_c0), EC 1.1.1.100, 2.3.1.85, 2.3.1.86
   NADP + (R)-3-Hydroxybutanoyl-[acyl-carrier protein] <=> NADPH + Acetoacetyl-ACP  (cytosol)
   Genes: SELR_RS03815 and SELR_RS11075 and SELR_RS11660
   KEGG R04533

9. hexanoyl-[acyl-carrier protein]:malonyl-[acyl-carrier-protein] C-acyltransferase (decarboxylating) (rxn05350_c0), EC 2.3.1.179, 2.3.1.180, 2.3.1.41
   H+ + Hexanoyl-ACP + Malonyl-acyl-carrierprotein- => CO2 + 3-oxooctanoyl-acp + ACP  (cytosol)
   Genes: SELR_RS03830
   KEGG R04957

10. (3R)-3-Hydroxyoctanoyl-[acyl-carrier-protein]:NADP+ oxidoreductase (rxn05341_c0), EC 1.1.1.100, 2.3.1.85, 2.3.1.86
   NADP + (R)-3-Hydroxyoctanoyl-[acyl-carrier protein] <=> NADPH + H+ + 3-oxooctanoyl-acp  (cytosol)
   Genes: SELR_RS03815 and SELR_RS11075 and SELR_RS11660
   KEGG R04536

11. Decanoyl-[acyl-carrier protein]:malonyl-[acyl-carrier-protein] C-acyltransferase (decarboxylating) (rxn05348_c0), EC 2.3.1.179, 2.3.1.180, 2.3.1.41
   Decanoyl-ACP + Malonyl-acyl-carrierprotein- => CO2 + 3-oxododecanoyl-acp + ACP  (cytosol)
   Genes: SELR_RS03830
   KEGG R04963

12. (3R)-3-Hydroxydodecanoyl-[acyl-carrier-protein]:NADP+ oxidoreductase (rxn05340_c0), EC 1.1.1.100, 2.3.1.85, 2.3.1.86
   NADP + D-3-Hydroxydodecanoyl-[acp] <=> NADPH + 3-oxododecanoyl-acp  (cytosol)
   Genes: SELR_RS03815 and SELR_RS11075 and SELR_RS11660
   KEGG R04964

13. dodecanoyl-[acyl-carrier-protein]:malonyl-[acyl-carrier-protein] C-acyltransferase (decarboxylating) (rxn05345_c0), EC 2.3.1.179, 2.3.1.180, 2.3.1.41
   Dodecanoyl-ACP + Malonyl-acyl-carrierprotein- => CO2 + 3-oxotetradecanoyl-acp + ACP  (cytosol)
   Genes: SELR_RS03830
   KEGG R04726

14. (3R)-3-Hydroxytetradecanoyl-[acyl-carrier-protein]:NADP+ oxidoreductase (rxn05342_c0), EC 1.1.1.100, 2.3.1.85, 2.3.1.86
   NADP + HMA <=> NADPH + 3-oxotetradecanoyl-acp  (cytosol)
   Genes: SELR_RS03815 and SELR_RS11075 and SELR_RS11660
   KEGG R04566

15. Tetradecanoyl-[acyl-carrier protein]:malonyl-[acyl-carrier-protein] C-acyltransferase (decarboxylating) (rxn05344_c0), EC 2.3.1.179, 2.3.1.180, 2.3.1.41
   Myristoyl-ACP + Malonyl-acyl-carrierprotein- => CO2 + 3-oxohexadecanoyl-acp + ACP  (cytosol)
   Genes: SELR_RS03830
   KEGG R04968

16. (3R)-3-Hydroxypalmitoyl-[acyl-carrier-protein]:NADP+ oxidoreductase (rxn05336_c0), EC 1.1.1.100, 2.3.1.85, 2.3.1.86
   NADP + R-3-hydroxypalmitoyl-acyl-carrierprotein- <=> NADPH + 3-oxohexadecanoyl-acp  (cytosol)
   Genes: SELR_RS03815 and SELR_RS11075 and SELR_RS11660
   KEGG R04543

17. Octanoyl-[acyl-carrier protein]:malonyl-[acyl-carrier-protein] C-acyltransferase (decarboxylating) (rxn05343_c0), EC 2.3.1.179, 2.3.1.180, 2.3.1.41
   Octanoyl-ACP + Malonyl-acyl-carrierprotein- => CO2 + 3-oxodecanoyl-acp + ACP  (cytosol)
   Genes: SELR_RS03830
   KEGG R04960

18. (3R)-3-Hydroxydecanoyl-[acyl-carrier-protein]:NADP+ oxidoreductase (rxn05338_c0), EC 1.1.1.100, 2.3.1.85, 2.3.1.86
   NADP + (R)-3-Hydroxydecanoyl-[acyl-carrier protein] <=> NADPH + H+ + 3-oxodecanoyl-acp  (cytosol)
   Genes: SELR_RS03815 and SELR_RS11075 and SELR_RS11660
   KEGG R04534

19. fatty-acid--CoA ligase (hexadecenoate), peroxisomal (rxn09450_c0)
   ATP + CoA + hexadecenoate => PPi + AMP + Hexadecenoyl-CoA  (cytosol)
   Genes: SELR_RS01150 and SELR_RS16750 and SELR_RS05010

20. Palmitate:CoA ligase (AMP-forming) (rxn00947_c0), EC 6.2.1.3
   ATP + CoA + Palmitate => PPi + AMP + H+ + Palmitoyl-CoA  (cytosol)
   Genes: SELR_RS01150 and SELR_RS16750 and SELR_RS05010
   KEGG R01280

21. Acetyl-CoA:carbon-dioxide ligase (ADP-forming) (rxn00533_c0), EC 6.4.1.2
   ATP + Acetyl-CoA + H2CO3 <=> ADP + Phosphate + H+ + Malonyl-CoA  (cytosol)
   Genes: SELR_RS05325
   KEGG R00742

Genes: SELR_RS03830, SELR_RS09650, SELR_RS09715, SELR_RS03810, SELR_RS03815, SELR_RS11075, SELR_RS11660, SELR_RS01150, SELR_RS16750, SELR_RS05010, SELR_RS05325